Methionine Metabolism in an organism or community that the file does not name
Subsystem of P2_A11 (Mvgnu/glyclact), a genome-scale metabolic model of an organism or community that the file does not name. It holds 18 reactions and 22 genes.
The model file names no subsystems; reactions are grouped by the subsystem or pathway that their identifiers have in BiGG, VMH, KEGG or MetaCyc, so a group may be only a fragment of its pathway.

1. Acireductone dioxygenase, EC 1.13.11.54
   1,2-Dihydroxy-5-(methylthio)pent-1-en-3-one + O2 => 4-Methylthio-2-oxobutanoate + Formate + H+  (cytosol)

2. Methionine transaminase, EC 2.6.1.5, 2.6.1.57
   4-Methylthio-2-oxobutanoate + L-Glutamate <=> 2-Oxoglutarate + H+ + L-Methionine  (cytosol)
   Genes: BBACCPMK_00987 or BBACCPMK_02973

3. Methionine adenosyltransferase, EC 2.5.1.6
   ATP + H2O + L-Methionine => S-Adenosyl-L-methionine + Phosphate + Diphosphate  (cytosol)
   Genes: BBACCPMK_02397

4. Cytosine 5 methyltransferase, EC 2.1.1.37
   S-Adenosyl-L-methionine + Cytosine <=> 5-Methylcytosine + S-Adenosyl-L-homocysteine + H+  (cytosol)
   Genes: BBACCPMK_01788

5. S-adenosylhomocysteine nucleosidase, EC 3.2.2.9
   S-Adenosyl-L-homocysteine + H2O => Adenine + S-Ribosyl-L-homocysteine  (cytosol)
   Genes: BBACCPMK_00280 or BBACCPMK_00281

6. S-ribosylhomocysteine cleavage enzyme, EC 4.4.1.21
   S-Ribosyl-L-homocysteine => 4,5-dihydroxy-2,3-pentanedione + L-Homocysteine  (cytosol)
   Genes: BBACCPMK_03518

7. 4,5-dihydroxy-2,3-pentanedione cyclization (spontaneous)
   4,5-dihydroxy-2,3-pentanedione => (2R,4S)-2-methyl-2,4-dihydroxydihydrofuran-3-one  (cytosol)
   Genes: none (spontaneous)

8. (2R,4S)-2-methyl-2,3,3,4-tetrahydroxytetrahydrofuran synthesis (spontaneous)
   H2O + (2R,4S)-2-methyl-2,4-dihydroxydihydrofuran-3-one => (2R,4S)-2-methyl-2,3,3,4-tetrahydroxytetrahydrofuran  (cytosol)
   Genes: none (spontaneous)

9. Homocysteine S-methyltransferase, EC 2.1.1.10
   S-Adenosyl-L-methionine + L-Homocysteine => S-Adenosyl-L-homocysteine + H+ + L-Methionine  (cytosol)
   Genes: BBACCPMK_00191 or BBACCPMK_00717

10. MS_1
   L-Homocysteine + 5 Methyltetrahydropteroyltri L glutamate C25H36N8O12 <=> Tetrahydropteroyltri L glutamate C24H34N8O12 + L-Methionine  (cytosol)

11. Homocysteine Methyltransferase, EC 2.1.1.10
   L-Homocysteine + S-Methyl-L-methionine => H+ + 2 L-Methionine  (cytosol)
   Genes: BBACCPMK_00717

12. Methionine synthase, EC 2.1.1.13
   5-Methyltetrahydrofolate + L-Homocysteine => H+ + L-Methionine + 5,6,7,8-Tetrahydrofolate  (cytosol)
   Genes: BBACCPMK_00958 or BBACCPMK_01676 or BBACCPMK_03251

13. 5 methyltetrahydropteroyltriglutamate homocysteine S methyltransferase, EC 2.1.1.14
   L-Homocysteine + 5 Methyltetrahydropteroyltri L glutamate C25H36N8O12 => Tetrahydropteroyltri L glutamate C24H34N8O12 + L-Methionine  (cytosol)
   Genes: BBACCPMK_00958

14. Homoserine O-succinyltransferase, EC 2.3.1.46
   L-Homoserine + Succinyl-CoA => CoA + O-Succinyl-L-homoserine  (cytosol)
   Genes: BBACCPMK_03246

15. O-succinylhomoserine lyase (L-cysteine), EC 2.5.1.48
   L-Cysteine + O-Succinyl-L-homoserine => L-Cystathionine + H+ + Succinate  (cytosol)
   Genes: BBACCPMK_02805

16. Cystathionine b-lyase, EC 4.4.1.8
   L-Cystathionine + H2O => L-Homocysteine + Ammonium + Pyruvate  (cytosol)
   Genes: BBACCPMK_00384 or BBACCPMK_01160

17. L-methionine-S-oxide reductase, EC 1.8.4.13, 1.8.4.14
   L-Methionine Sulfoxide + Reduced thioredoxin => H2O + L-Methionine + Oxidized thioredoxin  (cytosol)
   Genes: BBACCPMK_01353 or (BBACCPMK_01071 and BBACCPMK_01325) or (BBACCPMK_01071 and BBACCPMK_03529) or (BBACCPMK_01325 and BBACCPMK_01723) or (BBACCPMK_01723 and BBACCPMK_03529) or (BBACCPMK_02441 and BBACCPMK_03529)

18. L-methionine-R-sulfoxide reductase, EC 1.8.4.14
   L-methionine-R-sulfoxide + Reduced thioredoxin => H2O + L-Methionine + Oxidized thioredoxin  (cytosol)
   Genes: BBACCPMK_01071 or BBACCPMK_01353 or BBACCPMK_01723 or BBACCPMK_02441

Genes: BBACCPMK_00280, BBACCPMK_00281, BBACCPMK_00987, BBACCPMK_02973, BBACCPMK_00384, BBACCPMK_01160, BBACCPMK_01788, BBACCPMK_00191, BBACCPMK_00717, BBACCPMK_03246, BBACCPMK_02397, BBACCPMK_00958, BBACCPMK_01676, BBACCPMK_03251, BBACCPMK_01353, BBACCPMK_01071, BBACCPMK_01325, BBACCPMK_03529, BBACCPMK_01723, BBACCPMK_02441, BBACCPMK_03518, BBACCPMK_02805